. (ModelSEED/MicrobiomeNotebooks): Fatty Acid Degradation
Organism: Parabacteroides merdae ATCC 43184
8 reactions and 1 gene.
The model file names no subsystems; reactions are grouped by the subsystem or pathway that their identifiers have in BiGG, VMH, KEGG or MetaCyc, so a group may be only a fragment of its pathway.

1. Octanoyl-CoA:oxygen 2-oxidoreductase, EC 1.3.3.6, 1.3.99.-, 1.3.99.13
   FAD + H+ + Octanoyl-CoA <-> FADH2 + (2E)-Octenoyl-CoA  (cytosol)
   Genes: JJMMAK_00565

2. Lauroyl-CoA:(acceptor) 2,3-oxidoreductase, EC 1.3.3.6, 1.3.99.-, 1.3.99.13
   FAD + H+ + Lauroyl-CoA <-> FADH2 + (2E)-Dodecenoyl-CoA  (cytosol)
   Genes: JJMMAK_00565

3. Decanoyl-CoA:(acceptor) 2,3-oxidoreductase, EC 1.3.3.6, 1.3.99.-, 1.3.99.13
   FAD + H+ + Decanoyl-CoA <-> FADH2 + (2E)-Decenoyl-CoA  (cytosol)
   Genes: JJMMAK_00565

4. Glutaryl-CoA:(acceptor) 2,3-oxidoreductase (decarboxylating), EC 1.3.99.7
   FAD + H+ + Glutaryl-CoA -> CO2 + Crotonyl-CoA + FADH2  (cytosol)
   Genes: JJMMAK_00565

5. Butanoyl-CoA:oxygen 2-oxidoreductase, EC 1.3.3.6, 1.3.8.1, 1.3.99.-
   Crotonyl-CoA + FADH2 -> FAD + H+ + Butyryl-CoA  (cytosol)
   Genes: JJMMAK_00565

6. Tetradecanoyl-CoA:(acceptor) 2,3-oxidoreductase, EC 1.3.3.6, 1.3.99.-, 1.3.99.13
   FAD + H+ + Myristoyl-CoA <-> FADH2 + (2E)-Tetradecenoyl-CoA  (cytosol)
   Genes: JJMMAK_00565

7. Palmitoyl-CoA:oxygen 2-oxidoreductase, EC 1.3.3.6, 1.3.8.9, 1.3.99.-
   FAD + H+ + Palmitoyl-CoA <-> FADH2 + (2E)-Hexadecenoyl-CoA  (cytosol)
   Genes: JJMMAK_00565

8. Hexanoyl-CoA:(acceptor) 2,3-oxidoreductase, EC 1.3.3.6, 1.3.8.1, 1.3.99.-
   FAD + H+ + Hexanoyl-CoA <-> FADH2 + (2E)-Hexenoyl-CoA  (cytosol)
   Genes: JJMMAK_00565